Path2Models BMID000000142473: One carbon pool by folate
Organism: Amycolatopsis mediterranei S699
26 reactions and 20 genes.
The model assigns no subsystems; reactions are grouped by the KEGG pathway of their KEGG reaction, so a group may be only a fragment of its pathway. Arrows are two-way because the pipeline did not curate directions.

reaction | equation | compartment | EC | gene rule | PMID
MNXR16754_i: 5,10-methylenetetrahydrofolate,NADPH:dUMP C-methyltransferase | H(+) + (6R)-5,10-methylenetetrahydrofolate + dUMP + NADPH <-> dTMP + NADP(+) + (6S)-5,6,7,8-tetrahydrofolate | intracellular | 2.1.1.148 | AMES_6214 | -
MNXR5095_i: 5,10-Methylenetetrahydrofolate:dUMP C-methyltransferase | (6R)-5,10-methylenetetrahydrofolate + dUMP <-> dTMP + dihydrofolate(2-) | intracellular | 2.1.1.45 | AMES_4059 | -
MNXR14705_i: 5,6,7,8-tetrahydrofolate:NAD+ oxidoreductase | H(+) + NADH(2-) + dihydrofolate(2-) <-> (6S)-5,6,7,8-tetrahydrofolate + NAD(+) | intracellular | 1.5.1.3 | AMES_4060 | -
MNXR14999_i: dihydrofolate:NAD+ oxidoreductase | H(+) + NADH(2-) + folate <-> dihydrofolate(2-) + NAD(+) | intracellular | 1.5.1.3 | AMES_4060 | -
MNXR1561_i: 5,6,7,8-tetrahydrofolate:NADP+ oxidoreductase | H(+) + dihydrofolate(2-) + NADPH <-> NADP(+) + (6S)-5,6,7,8-tetrahydrofolate | intracellular | 1.5.1.3 | AMES_4060 | -
MNXR2269_i: dihydrofolate:NADP+ oxidoreductase | H(+) + NADPH + folate <-> dihydrofolate(2-) + NADP(+) | intracellular | 1.5.1.3 | AMES_4060 | -
MNXR3645_i: 5-methyltetrahydrofolate:NADP+ oxidoreductase | H(+) + (6R)-5,10-methylenetetrahydrofolate + NADPH <-> 5-methyltetrahydrofolate(2-) + NADP(+) | intracellular | 1.5.1.20, 1.7.99.5 | AMES_2300 | -
MNXR3495_i: 5-Methyltetrahydrofolate:L-homocysteine S-methyltransferase | L-methionine zwitterion + (6S)-5,6,7,8-tetrahydrofolate <-> homocysteine zwitterion + 5-methyltetrahydrofolate(2-) | intracellular | 2.1.1.13, 2.1.1.14 | AMES_4860 or AMES_5113 or AMES_0388 or AMES_5194 | -
MNXR3644_i: 5-methyltetrahydrofolate:NAD+ oxidoreductase | H(+) + NADH(2-) + (6R)-5,10-methylenetetrahydrofolate <-> 5-methyltetrahydrofolate(2-) + NAD(+) | intracellular | 1.5.1.20 | AMES_2300 | -
MNXR8683_i: 5-methyltetrahydrofolate:ferredoxin oxidoreductase | 2 H(+) + 2 reduced ferredoxin + (6R)-5,10-methylenetetrahydrofolate <-> 2 oxidized ferredoxin + 5-methyltetrahydrofolate(2-) | intracellular | 1.5.7.1 | AMES_2300 | -
MNXR14706_i: 5,6,7,8-tetrahydrofolate:NAD+ oxidoreductase | 2 H(+) + 2 NADH(2-) + folate <-> (6S)-5,6,7,8-tetrahydrofolate + 2 NAD(+) | intracellular | 1.5.1.3 | AMES_4060 | -
MNXR3643_i: 5,10-methylenetetrahydrofolate:NAD+ oxidoreductase | (6R)-5,10-methylenetetrahydrofolate + NAD(+) <-> NADH(2-) + (6R)-5,10-methenyltetrahydrofolate | intracellular | 1.5.1.15, 1.5.1.5 | AMES_0817 | -
MNXR15637_i: R04326 | H2O + N(1)-(5-phospho-D-ribosyl)glycinamide(1-) + (6R)-5,10-methenyltetrahydrofolate <-> 2 H(+) + N(2)-formyl-N(1)-(5-phospho-D-ribosyl)glycinamide(2-) + (6S)-5,6,7,8-tetrahydrofolate | intracellular | 2.1.2.2 | AMES_0804 | -
MNXR2551_i: 10-Formyltetrahydrofolate:5'-phosphoribosylglycinamide formyltransferase | H(+) + N(2)-formyl-N(1)-(5-phospho-D-ribosyl)glycinamide(2-) + (6S)-5,6,7,8-tetrahydrofolate <-> 10-formyltetrahydrofolate(2-) + N(1)-(5-phospho-D-ribosyl)glycinamide(1-) | intracellular | 2.1.2.2 | AMES_0804 or AMES_0805 | -
MNXR588_i: 10-Formyltetrahydrofolate:5'-phosphoribosyl-5-amino-4-imidazolecarboxamide formyltransferase | 10-formyltetrahydrofolate(2-) + 5-amino-1-(5-phospho-D-ribosyl)imidazole-4-carboxamide(2-) <-> 5-formamido-1-(5-phospho-D-ribosyl)imidazole-4-carboxamide(2-) + (6S)-5,6,7,8-tetrahydrofolate | intracellular | 2.1.2.3 | AMES_0805 or AMES_0804 | -
MNXR2619_i: 5,10-Methylenetetrahydrofolate:glycine hydroxymethyltransferase | (6R)-5,10-methylenetetrahydrofolate + H2O + glycine <-> L-serine + (6S)-5,6,7,8-tetrahydrofolate | intracellular | 2.1.2.1 | AMES_1803 or AMES_7442 or AMES_8626 or AMES_1801 | -
MNXR55550_i: S-aminomethyldihydrolipoylprotein:(6S)-tetrahydrofolate aminomethyltransferase (ammonia-forming) | NH4(+) + dihydrolipoylprotein + (6R)-5,10-methylenetetrahydrofolate <-> (6S)-5,6,7,8-tetrahydrofolate + S(8)-aminomethyldihydrolipoylprotein | intracellular | 2.1.2.10 | AMES_1801 or AMES_1803 or AMES_7442 or AMES_8626 | -
MNXR2317_i: 10-Formyltetrahydrofolate amidohydrolase | H2O + 10-formyltetrahydrofolate(2-) <-> H(+) + formate + (6S)-5,6,7,8-tetrahydrofolate | intracellular | 3.5.1.10 | AMES_0445 or AMES_7437 | -
MNXR2319_i: Formate:tetrahydrofolate ligase (ADP-forming) | ATP + formate + (6S)-5,6,7,8-tetrahydrofolate <-> 10-formyltetrahydrofolate(2-) + ADP + phosphate | intracellular | 3.5.4.9, 6.3.4.3 | AMES_0804 or AMES_0805 | -
MNXR3641_i: 5,10-Methenyltetrahydrofolate 5-hydrolase (decyclizing) | H2O + (6R)-5,10-methenyltetrahydrofolate <-> H(+) + 10-formyltetrahydrofolate(2-) | intracellular | 3.5.4.9, 6.3.4.3 | AMES_0817 | -
MNXR55425_i: 10-Formyltetrahydrofolate:L-methionyl-tRNA N-formyltransferase | (6S)-5,6,7,8-tetrahydrofolate + N-formylmethionyl-tRNA(fMet) <-> 10-formyltetrahydrofolate(2-) + Met-tRNA(Met) | intracellular | 2.1.2.9 | AMES_2736 or AMES_4980 | -
MNXR14707_i: 5,6,7,8-tetrahydrofolate:NADP+ oxidoreductase | 2 H(+) + 2 NADPH + folate <-> 2 NADP(+) + (6S)-5,6,7,8-tetrahydrofolate | intracellular | 1.5.1.3 | AMES_4060 | -
MNXR3642_i: 5,10-methylenetetrahydrofolate:NADP+ oxidoreductase | (6R)-5,10-methylenetetrahydrofolate + NADP(+) <-> (6R)-5,10-methenyltetrahydrofolate + NADPH | intracellular | 1.5.1.5 | AMES_0817 | -
MNXR55443_i: 5-Formyltetrahydrofolate cyclo-ligase (ADP-forming) | H(+) + ATP + 5-Formyltetrahydrofolate <-> H(+) + (6R)-5,10-methenyltetrahydrofolate + ADP + phosphate | intracellular | 6.3.3.2 | AMES_8184 | -
MNXR55428_i: S-Aminomethyldihydrolipoylprotein:(6S)-tetrahydrofolate aminomethyltransferase (ammonia-forming) | H2O + (6R)-5,10-methenyltetrahydrofolate <-> H(+) + 5-Formyltetrahydrofolate | intracellular | 2.1.2.10 | AMES_1801 | -
MNXR14750_i: 5,10-Methylenetetrahydrofolate:D-alanine 2-hydroxymethyltransferase | D-alanine zwitterion + (6R)-5,10-methylenetetrahydrofolate + H2O <-> 2-methylserine zwitterion + (6S)-5,6,7,8-tetrahydrofolate | intracellular | 2.1.2.7 | AMES_1801 or AMES_1803 or AMES_7442 or AMES_8626 | -